Pathway: Microbial metabolism in diverse environments - Corynebacterium sp. sy039
KEGG pathway cory01120
Organism: Corynebacterium sp. sy039 (Prokaryotes > Bacteria > Actinomycetota > Corynebacterium)
The steps and any description are KEGG's general ones. This genome's genes are matched to them by orthology.
Class: Pathway map

[Pentose phosphate pathway (Pentose phosphate cycle) (module M00004, complete in this genome)]
(1) beta-D-Glucose 6-phosphate <=> D-Glucono-1,5-lactone 6-phosphate. beta-D-Glucose 6-phosphate + NADP+ <=> D-Glucono-1,5-lactone 6-phosphate + NADPH + H+ (R02736, EC 1.1.1.363, 1.1.1.49). Catalysed by glucose-6-phosphate 1-dehydrogenase: FQV43_05355. Alternatively: beta-D-Glucose 6-phosphate + NAD+ <=> D-Glucono-1,5-lactone 6-phosphate + NADH + H+ (R10907, EC 1.1.1.363). Catalysed by glucose-6-phosphate 1-dehydrogenase: FQV43_05355.
(2) D-Glucono-1,5-lactone 6-phosphate <=> 6-Phospho-D-gluconate. D-Glucono-1,5-lactone 6-phosphate + H2O <=> 6-Phospho-D-gluconate (R02035, EC 3.1.1.31). Catalysed by 6-phosphogluconolactonase: pgl (FQV43_05365).
(3) 6-Phospho-D-gluconate <=> D-Ribulose 5-phosphate. 6-Phospho-D-gluconate + NADP+ <=> D-Ribulose 5-phosphate + CO2 + NADPH + H+ (R01528, EC 1.1.1.44). Catalysed by 6-phosphogluconate dehydrogenase: gndA (FQV43_04955). Alternatively: 6-Phospho-D-gluconate + NAD+ <=> D-Ribulose 5-phosphate + CO2 + NADH + H+ (R10221, EC 1.1.1.343). Catalysed by 6-phosphogluconate dehydrogenase: gndA.
(4) D-Ribulose 5-phosphate <=> D-Xylulose 5-phosphate (R01529, EC 5.1.3.1). Catalysed by ribulose-phosphate 3-epimerase: rpe (FQV43_05435).
(5) From the product of step 3: D-Ribulose 5-phosphate <=> D-Ribose 5-phosphate. D-Ribose 5-phosphate <=> D-Ribulose 5-phosphate (R01056, EC 5.3.1.6). Catalysed by ribose 5-phosphate isomerase B: FQV43_08150.
(6) D-Ribose 5-phosphate + D-Xylulose 5-phosphate <=> Sedoheptulose 7-phosphate + D-Glyceraldehyde 3-phosphate. Sedoheptulose 7-phosphate + D-Glyceraldehyde 3-phosphate <=> D-Ribose 5-phosphate + D-Xylulose 5-phosphate (R01641, EC 2.2.1.1). Catalysed by transketolase: FQV43_05345.
(7) Sedoheptulose 7-phosphate + D-Glyceraldehyde 3-phosphate <=> D-Erythrose 4-phosphate + D-Fructose 6-phosphate (R08575, EC 2.2.1.2). Catalysed by transaldolase: tal (FQV43_05350).
(8) D-Erythrose 4-phosphate + D-Xylulose 5-phosphate <=> D-Fructose 6-phosphate + D-Glyceraldehyde 3-phosphate. D-Fructose 6-phosphate + D-Glyceraldehyde 3-phosphate <=> D-Erythrose 4-phosphate + D-Xylulose 5-phosphate (R01067, EC 2.2.1.1). Catalysed by transketolase: FQV43_05345.
(9) D-Fructose 6-phosphate <=> alpha-D-Glucose 6-phosphate. alpha-D-Glucose 6-phosphate <=> D-Fructose 6-phosphate (R13199, EC 5.3.1.9). Catalysed by glucose-6-phosphate isomerase: FQV43_02860.
(10) alpha-D-Glucose 6-phosphate <=> beta-D-Glucose 6-phosphate (R02739, EC 5.3.1.9). Catalysed by glucose-6-phosphate isomerase: FQV43_02860.

[Phosphate acetyltransferase-acetate kinase pathway, acetyl-CoA => acetate (module M00579, complete in this genome)]
(1) Acetyl-CoA <=> Acetyl phosphate. Acetyl-CoA + Orthophosphate <=> CoA + Acetyl phosphate (R00230, EC 2.3.1.8). Catalysed by phosphate acetyltransferase: FQV43_00850.
(2) Acetyl phosphate <=> Acetate. ATP + Acetate <=> ADP + Acetyl phosphate (R00315, EC 2.7.2.1). Catalysed by acetate kinase: FQV43_00855.

[Reductive pentose phosphate cycle (Calvin cycle) (module M00165, partly present)]
(1) CO2 + D-Ribulose 1,5-bisphosphate <=> 3-Phospho-D-glycerate. Reaction R00024. No gene is listed for this step.
(2) 3-Phospho-D-glycerate <=> 3-Phospho-D-glyceroyl phosphate. Reaction R01512. No gene is listed for this step.
(3) 3-Phospho-D-glyceroyl phosphate <=> D-Glyceraldehyde 3-phosphate. D-Glyceraldehyde 3-phosphate + Orthophosphate + NAD+ <=> 3-Phospho-D-glyceroyl phosphate + NADH + H+ (R01061, EC 1.2.1.12). Catalysed by glyceraldehyde 3-phosphate dehydrogenase (phosphorylating): FQV43_03085, gap (FQV43_05385).
(4) D-Glyceraldehyde 3-phosphate <=> Glycerone phosphate (R01015, EC 5.3.1.1). Catalysed by triosephosphate isomerase (TIM): FQV43_05375.
(5) D-Glyceraldehyde 3-phosphate + Glycerone phosphate <=> D-Fructose 1,6-bisphosphate. D-Fructose 1,6-bisphosphate <=> Glycerone phosphate + D-Glyceraldehyde 3-phosphate (R01068, EC 4.1.2.13). Catalysed by fructose-bisphosphate aldolase, class II: fbaA (FQV43_00805).
(6) D-Fructose 1,6-bisphosphate <=> D-Fructose 6-phosphate. D-Fructose 1,6-bisphosphate + H2O <=> D-Fructose 6-phosphate + Orthophosphate (R00762, EC 3.1.3.11). Catalysed by fructose-1,6-bisphosphatase II: glpX (FQV43_03315).
(7) D-Fructose 6-phosphate + D-Glyceraldehyde 3-phosphate <=> D-Erythrose 4-phosphate + D-Xylulose 5-phosphate. Reaction R01067 (FQV43_05345), as in step 8 of module M00004.
(8) D-Erythrose 4-phosphate + Glycerone phosphate <=> Sedoheptulose 1,7-bisphosphate. Sedoheptulose 1,7-bisphosphate <=> Glycerone phosphate + D-Erythrose 4-phosphate (R01829, EC 4.1.2.13). Catalysed by fructose-bisphosphate aldolase, class II: fbaA.
(9) From the product of step 7: D-Erythrose 4-phosphate + D-Fructose 6-phosphate <=> Sedoheptulose 7-phosphate + D-Glyceraldehyde 3-phosphate. Reaction R08575 (tal), as in step 7 of module M00004.
(10) From the product of step 8: Sedoheptulose 1,7-bisphosphate <=> Sedoheptulose 7-phosphate. Reaction R01845. No gene is listed for this step.
(11) Sedoheptulose 7-phosphate + D-Glyceraldehyde 3-phosphate <=> D-Ribose 5-phosphate + D-Xylulose 5-phosphate. Reaction R01641 (FQV43_05345), as in step 6 of module M00004.
(12) D-Ribose 5-phosphate <=> D-Ribulose 5-phosphate. Reaction R01056 (FQV43_08150), as in step 5 of module M00004.
(13) From the product of step 11: D-Xylulose 5-phosphate <=> D-Ribulose 5-phosphate. Reaction R01529 (rpe), as in step 4 of module M00004.
(14) D-Ribulose 5-phosphate <=> D-Ribulose 1,5-bisphosphate. Reaction R01523. No gene is listed for this step.

[Further reactions]
Acetyl-CoA <=> Malonyl-CoA. ATP + Acetyl-CoA + HCO3- <=> ADP + Orthophosphate + Malonyl-CoA (R00742, EC 6.4.1.2). Catalysed by acetyl-CoA/propionyl-CoA/long-chain acyl-CoA carboxylase, biotin carboxylase, biotin carboxyl carrier protein: FQV43_02110.
3-Hydroxypropionyl-CoA <=> Propenoyl-CoA. 3-Hydroxypropionyl-CoA <=> Propenoyl-CoA + H2O (R03045, EC 4.2.1.17). Catalysed by enoyl-CoA hydratase: FQV43_00225.
Propanoyl-CoA <=> (S)-Methylmalonyl-CoA. ATP + Propanoyl-CoA + HCO3- <=> ADP + Orthophosphate + (S)-Methylmalonyl-CoA (R01859, EC 6.4.1.3). Catalysed by acetyl-CoA/propionyl-CoA/long-chain acyl-CoA carboxylase, biotin carboxylase, biotin carboxyl carrier protein: FQV43_02110; propionyl-CoA/long-chain acyl-CoA carboxylase carboxyl transferase subunit: FQV43_02145, FQV43_02150; acyl-CoA carboxylase epsilon subunit: FQV43_02140.
(S)-Methylmalonyl-CoA <=> (R)-Methylmalonyl-CoA. (R)-Methylmalonyl-CoA <=> (S)-Methylmalonyl-CoA (R02765, EC 5.1.99.1). Catalysed by methylmalonyl-CoA/ethylmalonyl-CoA epimerase: mce (FQV43_03835).
(R)-Methylmalonyl-CoA <=> Succinyl-CoA (R00833, EC 5.4.99.2). Catalysed by methylmalonyl-CoA mutase: scpA (FQV43_05200), FQV43_05205.
Succinate <=> Fumarate. Quinone + Succinate <=> Hydroquinone + Fumarate (R02164, EC 1.3.5.1). Catalysed by succinate dehydrogenase flavoprotein subunit: FQV43_09065; succinate dehydrogenase iron-sulfur subunit: FQV43_09060; succinate dehydrogenase cytochrome b subunit: FQV43_09070.
Fumarate <=> (S)-Malate. (S)-Malate <=> Fumarate + H2O (R01082, EC 4.2.1.2). Catalysed by fumarate hydratase, class II: FQV43_03310.
Crotonoyl-CoA <=> (S)-3-Hydroxybutanoyl-CoA. (S)-3-Hydroxybutanoyl-CoA <=> Crotonoyl-CoA + H2O (R03026, EC 4.2.1.17). Catalysed by enoyl-CoA hydratase: FQV43_00225.
(S)-3-Hydroxybutanoyl-CoA <=> Acetoacetyl-CoA. (S)-3-Hydroxybutanoyl-CoA + NAD+ <=> Acetoacetyl-CoA + NADH + H+ (R01975, EC 1.1.1.35). Catalysed by 3-hydroxyacyl-CoA dehydrogenase: FQV43_01720.
Acetoacetyl-CoA <=> Acetyl-CoA. 2 Acetyl-CoA <=> CoA + Acetoacetyl-CoA (R00238, EC 2.3.1.9). Catalysed by acetyl-CoA C-acetyltransferase: FQV43_01725, FQV43_02755.
2-Oxoglutarate <=> Isocitrate. Isocitrate + NADP+ <=> 2-Oxoglutarate + CO2 + NADPH + H+ (R00267, EC 1.1.1.42). Catalysed by isocitrate dehydrogenase: FQV43_02035.
Isocitrate <=> cis-Aconitate. Isocitrate <=> cis-Aconitate + H2O (R01900, EC 4.2.1.3). Catalysed by aconitate hydratase: FQV43_05255.
cis-Aconitate <=> Citrate. Citrate <=> cis-Aconitate + H2O (R01325, EC 4.2.1.3). Catalysed by aconitate hydratase: FQV43_05255.
(2S)-Ethylmalonyl-CoA <=> (2R)-Ethylmalonyl-CoA (R09979, EC 5.1.99.1). Catalysed by methylmalonyl-CoA/ethylmalonyl-CoA epimerase: mce.
Oxaloacetate + Acetyl-CoA <=> Citrate. Citrate + CoA <=> Acetyl-CoA + H2O + Oxaloacetate (R00351, EC 2.3.3.1). Catalysed by citrate synthase: FQV43_02670.
Isocitrate <=> Oxalosuccinate. Isocitrate + NADP+ <=> Oxalosuccinate + NADPH + H+ (R01899, EC 1.1.1.42). Catalysed by isocitrate dehydrogenase: FQV43_02035.
Oxalosuccinate <=> 2-Oxoglutarate. Oxalosuccinate <=> 2-Oxoglutarate + CO2 (R00268, EC 1.1.1.42). Catalysed by isocitrate dehydrogenase: FQV43_02035.
2-Oxoglutarate <=> L-Glutamate. L-Glutamate + NADP+ + H2O <=> 2-Oxoglutarate + Ammonia + NADPH + H+ (R00248, EC 1.4.1.13). Catalysed by glutamate synthase (NADPH) large chain: gltB (FQV43_07195); glutamate synthase (NADPH) small chain: FQV43_07200.
5-Aminopentanoate <=> 5-Oxopentanoate. 5-Aminopentanoate + 2-Oxoglutarate <=> 5-Oxopentanoate + L-Glutamate (R02274, EC 2.6.1.48). Catalysed by 4-aminobutyrate aminotransferase / (S)-3-amino-2-methylpropionate transaminase / 5-aminovalerate transaminase: gabT (FQV43_00120).
5-Oxopentanoate <=> Glutarate. 5-Oxopentanoate + NAD+ + H2O <=> Glutarate + NADH + H+ (R02401, EC 1.2.1.20). Catalysed by succinate-semialdehyde dehydrogenase / glutarate-semialdehyde dehydrogenase: FQV43_00125.
Glutaryl-CoA <=> Crotonoyl-CoA. Glutaryl-CoA + Electron-transferring flavoprotein <=> Crotonoyl-CoA + Reduced electron-transferring flavoprotein + CO2 (R02488, EC 1.3.8.6). Catalysed by glutaryl-CoA dehydrogenase: FQV43_01715, FQV43_02750.
Glycine <=> L-Serine. 5,10-Methylenetetrahydrofolate + Glycine + H2O <=> Tetrahydrofolate + L-Serine (R00945, EC 2.1.2.1). Catalysed by glycine hydroxymethyltransferase: FQV43_03255.
D-Glycerate <=> 2-Phospho-D-glycerate. D-Glycerate + ATP <=> 2-Phospho-D-glycerate + ADP (R08572, EC 2.7.1.165). Catalysed by glycerate 2-kinase: FQV43_06535.
2-Phospho-D-glycerate <=> Phosphoenolpyruvate. 2-Phospho-D-glycerate <=> Phosphoenolpyruvate + H2O (R00658, EC 4.2.1.11). Catalysed by enolase 1/2/3: FQV43_03180.
5-Carboxy-2-pentenoyl-CoA <=> (3S)-3-Hydroxyadipyl-CoA. 5-Carboxy-2-pentenoyl-CoA + H2O <=> (3S)-3-Hydroxyadipyl-CoA (R06942, EC 4.2.1.17). Catalysed by enoyl-CoA hydratase: FQV43_00225.
Formate + Tetrahydrofolate <=> 10-Formyltetrahydrofolate. Tetrahydrofolate + Formate + ATP <=> ADP + Orthophosphate + 10-Formyltetrahydrofolate (R00943, EC 6.3.4.3). Catalysed by formate--tetrahydrofolate ligase: FQV43_05125.
10-Formyltetrahydrofolate <=> 5,10-Methenyltetrahydrofolate. 5,10-Methenyltetrahydrofolate + H2O <=> 10-Formyltetrahydrofolate + H+ (R01655, EC 3.5.4.9). Catalysed by methylenetetrahydrofolate dehydrogenase (NADP+) / methenyltetrahydrofolate cyclohydrolase: FQV43_02020.
5,10-Methenyltetrahydrofolate <=> 5,10-Methylenetetrahydrofolate. 5,10-Methylenetetrahydrofolate + NADP+ <=> 5,10-Methenyltetrahydrofolate + NADPH (R01220, EC 1.5.1.5). Catalysed by methylenetetrahydrofolate dehydrogenase (NADP+) / methenyltetrahydrofolate cyclohydrolase: FQV43_02020.
5,10-Methylenetetrahydrofolate <=> 5-Methyltetrahydrofolate. 5-Methyltetrahydrofolate + NAD+ <=> 5,10-Methylenetetrahydrofolate + NADH + H+ (R07168, EC 1.5.1.54). Catalysed by methylenetetrahydrofolate reductase (NADH): FQV43_06955.
L-Aspartate <=> 4-Phospho-L-aspartate. ATP + L-Aspartate <=> ADP + 4-Phospho-L-aspartate (R00480, EC 2.7.2.4). Catalysed by aspartate kinase: FQV43_09660.
4-Phospho-L-aspartate <=> L-Aspartate 4-semialdehyde. L-Aspartate 4-semialdehyde + Orthophosphate + NADP+ <=> 4-Phospho-L-aspartate + NADPH + H+ (R02291, EC 1.2.1.11). Catalysed by aspartate-semialdehyde dehydrogenase: FQV43_09655.
Ascorbate <=> L-Ascorbate 6-phosphate. Protein N(pi)-phospho-L-histidine + Ascorbate <=> Protein histidine + L-Ascorbate 6-phosphate (R07671, EC 2.7.1.194). Catalysed by ascorbate PTS system EIIC component: FQV43_07365.
3-Oxopropanoate <=> Acetyl-CoA. 3-Oxopropanoate + CoA + NAD+ <=> Acetyl-CoA + CO2 + NADH + H+ (R00705, EC 1.2.1.18, 1.2.1.27). Catalysed by malonate-semialdehyde dehydrogenase (acetylating) / methylmalonate-semialdehyde dehydrogenase: FQV43_00230.
3-Oxopropanoate <=> Acetyl-CoA. 3-Oxopropanoate + CoA + NADP+ <=> Acetyl-CoA + CO2 + NADPH + H+ (R00706, EC 1.2.1.18). Catalysed by malonate-semialdehyde dehydrogenase (acetylating) / methylmalonate-semialdehyde dehydrogenase: FQV43_00230.
D-Fructose 6-phosphate <=> D-Fructose 1,6-bisphosphate. ATP + D-Fructose 6-phosphate <=> ADP + D-Fructose 1,6-bisphosphate (R00756, EC 2.7.1.11). Catalysed by ATP-dependent phosphofructokinase / diphosphate-dependent phosphofructokinase: FQV43_03950.
(Z)-But-2-ene-1,2,3-tricarboxylate <=> (2S,3R)-3-Hydroxybutane-1,2,3-tricarboxylate. (2S,3R)-3-Hydroxybutane-1,2,3-tricarboxylate <=> (Z)-But-2-ene-1,2,3-tricarboxylate + H2O (R04425, EC 4.2.1.99). Catalysed by aconitate hydratase A / 2-methylisocitrate dehydratase: FQV43_05255.
(S)-Malate <=> Oxaloacetate. (S)-Malate + Quinone <=> Oxaloacetate + Hydroquinone (R00361, EC 1.1.5.4). Catalysed by malate dehydrogenase (quinone): mqo (FQV43_06300).
Acetaldehyde <=> Acetate. Acetaldehyde + NADP+ + H2O <=> Acetate + NADPH + H+ (R00711, EC 1.2.1.-). Catalysed by aldehyde dehydrogenase: FQV43_00740.
Succinate <=> Succinyl-CoA. Succinyl-CoA + Acetate <=> Acetyl-CoA + Succinate (R10343, EC 2.8.3.18). Catalysed by succinyl-CoA:acetate CoA-transferase: FQV43_08270.
Pyruvate <=> Phosphoenolpyruvate. ATP + Pyruvate <=> ADP + Phosphoenolpyruvate (R00200, EC 2.7.1.40). Catalysed by pyruvate kinase: pyk (FQV43_06660).
Pyruvate <=> Acetyl-CoA. Pyruvate + CoA + NAD+ <=> Acetyl-CoA + CO2 + NADH + H+ (R00209, EC 1.2.1.104). Catalysed by pyruvate dehydrogenase E1 component: aceE (FQV43_07320); dihydrolipoyl dehydrogenase: lpdA (FQV43_09075); pyruvate dehydrogenase E2 component (dihydrolipoyllysine-residue acetyltransferase): sucB (FQV43_07110).
Succinate semialdehyde <=> Succinate. Succinate semialdehyde + NAD+ + H2O <=> Succinate + NADH + H+ (R00713, EC 1.2.1.16). Catalysed by succinate-semialdehyde dehydrogenase / glutarate-semialdehyde dehydrogenase: FQV43_00125.
Succinate semialdehyde <=> Succinate. Succinate semialdehyde + NADP+ + H2O <=> Succinate + NADPH + H+ (R00714, EC 1.2.1.16, 1.2.1.79). Catalysed by succinate-semialdehyde dehydrogenase / glutarate-semialdehyde dehydrogenase: FQV43_00125.
Oxaloacetate <=> Phosphoenolpyruvate. GTP + Oxaloacetate <=> GDP + Phosphoenolpyruvate + CO2 (R00431, EC 4.1.1.32). Catalysed by phosphoenolpyruvate carboxykinase (GTP): FQV43_01290.
Oxaloacetate <=> Phosphoenolpyruvate. ITP + Oxaloacetate <=> IDP + Phosphoenolpyruvate + CO2 (R00726, EC 4.1.1.32). Catalysed by phosphoenolpyruvate carboxykinase (GTP): FQV43_01290.
L-Glutamate <=> L-Glutamine. 2 L-Glutamate + NADP+ <=> L-Glutamine + 2-Oxoglutarate + NADPH + H+ (R00114, EC 1.4.1.13). Catalysed by glutamate synthase (NADPH) large chain: gltB; glutamate synthase (NADPH) small chain: FQV43_07200.
2-Oxoglutarate <=> Succinyl-CoA. 2-Oxoglutarate + CoA + NAD+ <=> Succinyl-CoA + CO2 + NADH + H+ (R08549, EC 1.2.1.105). Catalysed by dihydrolipoyl dehydrogenase: lpdA; multifunctional 2-oxoglutarate metabolism enzyme: FQV43_03580.
4-Aminobutanoate <=> Succinate semialdehyde. 4-Aminobutanoate + 2-Oxoglutarate <=> Succinate semialdehyde + L-Glutamate (R01648, EC 2.6.1.19). Catalysed by 4-aminobutyrate aminotransferase / (S)-3-amino-2-methylpropionate transaminase / 5-aminovalerate transaminase: gabT.
L-Glutamate <=> L-Glutamyl-tRNA(Glu). tRNA(Glu) + L-Glutamate + ATP <=> L-Glutamyl-tRNA(Glu) + Diphosphate + AMP (R05578, EC 6.1.1.17). Catalysed by glutamyl-tRNA synthetase: FQV43_01185, FQV43_08645.
L-Glutamyl-tRNA(Glu) <=> (S)-4-Amino-5-oxopentanoate. L-Glutamyl-tRNA(Glu) + NADPH + H+ <=> (S)-4-Amino-5-oxopentanoate + tRNA(Glu) + NADP+ (R04109, EC 1.2.1.70). Catalysed by glutamyl-tRNA reductase: FQV43_08930.
(S)-4-Amino-5-oxopentanoate <=> 5-Aminolevulinate. 5-Aminolevulinate <=> (S)-4-Amino-5-oxopentanoate (R02272, EC 5.4.3.8). Catalysed by glutamate-1-semialdehyde 2,1-aminomutase: hemL (FQV43_08850).
5-Aminolevulinate <=> Porphobilinogen. 2 5-Aminolevulinate <=> Porphobilinogen + 2 H2O (R00036, EC 4.2.1.24). Catalysed by porphobilinogen synthase: hemB (FQV43_08915).
Porphobilinogen <=> Hydroxymethylbilane. 4 Porphobilinogen + H2O <=> Hydroxymethylbilane + 4 Ammonia (R00084, EC 2.5.1.61). Catalysed by hydroxymethylbilane synthase: hemC (FQV43_08925).
Hydroxymethylbilane <=> Uroporphyrinogen III. Hydroxymethylbilane <=> Uroporphyrinogen III + H2O (R03165, EC 4.2.1.75). Catalysed by uroporphyrinogen III methyltransferase / synthase: FQV43_08920.
Uroporphyrinogen III <=> Precorrin 2. 2 S-Adenosyl-L-methionine + Uroporphyrinogen III <=> 2 S-Adenosyl-L-homocysteine + Precorrin 2 (R03194, EC 2.1.1.107). Catalysed by uroporphyrin-III C-methyltransferase: cobA (FQV43_06265); uroporphyrinogen III methyltransferase / synthase: FQV43_08920.
3-Phospho-D-glycerate <=> 3-Phosphonooxypyruvate. 3-Phospho-D-glycerate + NAD+ <=> 3-Phosphonooxypyruvate + NADH + H+ (R01513, EC 1.1.1.95). Catalysed by D-3-phosphoglycerate dehydrogenase / 2-oxoglutarate reductase: FQV43_04050.
D-Fructose 6-phosphate <=> D-Fructose 1,6-bisphosphate. Diphosphate + D-Fructose 6-phosphate <=> Orthophosphate + D-Fructose 1,6-bisphosphate (R00764, EC 2.7.1.90). Catalysed by ATP-dependent phosphofructokinase / diphosphate-dependent phosphofructokinase: FQV43_03950.
D-Ribose 5-phosphate <=> 5-Phospho-alpha-D-ribose 1-diphosphate. ATP + D-Ribose 5-phosphate <=> AMP + 5-Phospho-alpha-D-ribose 1-diphosphate (R01049, EC 2.7.6.1). Catalysed by ribose-phosphate pyrophosphokinase: FQV43_03140.
L-Serine <=> O-Acetyl-L-serine. L-Serine + Acetyl-CoA <=> O-Acetyl-L-serine + CoA (R00586, EC 2.3.1.30). Catalysed by serine O-acetyltransferase: cysE (FQV43_02535).
Hydrogen sulfide + O-Acetyl-L-serine <=> Acetate + L-Cysteine. O-Acetyl-L-serine + Hydrogen sulfide <=> L-Cysteine + Acetate (R00897, EC 2.5.1.47). Catalysed by cysteine synthase: cysK (FQV43_02540).
L-Serine <=> 5,10-Methylenetetrahydromethanopterin. L-Serine + 5,6,7,8-Tetrahydromethanopterin <=> 5,10-Methylenetetrahydromethanopterin + Glycine + H2O (R09099, EC 2.1.2.1). Catalysed by glycine hydroxymethyltransferase: FQV43_03255.
2-Phospho-D-glycerate <=> 3-Phospho-D-glycerate (R01518, EC 5.4.2.11). Catalysed by 2,3-bisphosphoglycerate-dependent phosphoglycerate mutase: FQV43_08990.
alpha-D-Glucose 6-phosphate <=> beta-D-Fructose 6-phosphate (R02740, EC 5.3.1.9). Catalysed by glucose-6-phosphate isomerase: FQV43_02860.
D-Gluconic acid <=> 6-Phospho-D-gluconate. ATP + D-Gluconic acid <=> ADP + 6-Phospho-D-gluconate (R01737, EC 2.7.1.12). Catalysed by gluconokinase: FQV43_06840.
L-Aspartate 4-semialdehyde <=> (2S,4S)-4-Hydroxy-2,3,4,5-tetrahydrodipicolinate. L-Aspartate 4-semialdehyde + Pyruvate <=> (2S,4S)-4-Hydroxy-2,3,4,5-tetrahydrodipicolinate + H2O (R10147, EC 4.3.3.7). Catalysed by 4-hydroxy-tetrahydrodipicolinate synthase: dapA (FQV43_06165).
3-Hydroxypimeloyl-CoA <=> 3-Oxopimeloyl-CoA. 3-Hydroxypimeloyl-CoA + NAD+ <=> 3-Oxopimeloyl-CoA + NADH + H+ (R05305, EC 1.1.1.35). Catalysed by 3-hydroxyacyl-CoA dehydrogenase: FQV43_01720.
Ammonia <=> L-Glutamine. ATP + L-Glutamate + Ammonia <=> ADP + Orthophosphate + L-Glutamine (R00253, EC 6.3.1.2). Catalysed by glutamine synthetase: FQV43_06635, glnA (FQV43_07190), glnA (FQV43_07240).
Acrylic acid <=> Acrylamide. Acrylic acid + Ammonia <=> Acrylamide + H2O (R05551, EC 3.5.1.4). Catalysed by amidase: FQV43_03370.
3'-Phosphoadenylyl sulfate <=> Adenylyl sulfate. 3'-Phosphoadenylyl sulfate + H2O <=> Adenylyl sulfate + Orthophosphate (R00508, EC 3.1.3.7). Catalysed by 3'(2'), 5'-bisphosphate nucleotidase: FQV43_02790; bifunctional oligoribonuclease and PAP phosphatase NrnA: FQV43_06215.
O-Succinyl-L-homoserine + Hydrogen sulfide <=> L-Homocysteine + Succinate (R01288, EC 2.5.1.48). Catalysed by cystathionine gamma-synthase: FQV43_08165.
Thiosulfate <=> Sulfite. Thiosulfate + Cyanide ion <=> Sulfite + Thiocyanate (R01931, EC 2.8.1.1). Catalysed by thiosulfate/3-mercaptopyruvate sulfurtransferase: FQV43_02115.
D-Glucose 1-phosphate <=> UDP-glucose. UTP + D-Glucose 1-phosphate <=> Diphosphate + UDP-glucose (R00289, EC 2.7.7.9). Catalysed by UTP--glucose-1-phosphate uridylyltransferase: FQV43_02990.
UDP-glucose <=> UDP-glucuronate. UDP-glucose + H2O + 2 NAD+ <=> UDP-glucuronate + 2 NADH + 2 H+ (R00286, EC 1.1.1.22). Catalysed by UDPglucose 6-dehydrogenase: FQV43_00680.
O-Phospho-L-serine <=> L-Serine. O-Phospho-L-serine + H2O <=> L-Serine + Orthophosphate (R00582, EC 3.1.3.3). Catalysed by phosphoserine phosphatase: serB (FQV43_08070).
Ethanol <=> Acetaldehyde. Ethanol + NADP+ <=> Acetaldehyde + NADPH + H+ (R00746, EC 1.1.1.2). Catalysed by alcohol dehydrogenase (NADP+): FQV43_03935.
D-Fructose 1-phosphate <=> Glycerone phosphate. D-Fructose 1-phosphate <=> Glycerone phosphate + D-Glyceraldehyde (R02568, EC 4.1.2.13). Catalysed by fructose-bisphosphate aldolase, class II: fbaA.
alpha-D-Glucose <=> beta-D-Glucose (R01602, EC 5.1.3.3). Catalysed by aldose 1-epimerase: FQV43_03645.
beta-D-Glucose <=> beta-D-Glucose 6-phosphate. ATP + beta-D-Glucose <=> ADP + beta-D-Glucose 6-phosphate (R01600, EC 2.7.1.2). Catalysed by glucokinase: FQV43_07010.
beta-D-Glucose <=> beta-D-Glucose 6-phosphate. Polyphosphate + beta-D-Glucose <=> Polyphosphate + beta-D-Glucose 6-phosphate (R02187, EC 2.7.1.63). Catalysed by polyphosphate glucokinase: FQV43_05850.
alpha-D-Glucose <=> alpha-D-Glucose 6-phosphate. ATP + alpha-D-Glucose <=> ADP + alpha-D-Glucose 6-phosphate (R01786, EC 2.7.1.2). Catalysed by glucokinase: FQV43_07010.
alpha-D-Glucose <=> alpha-D-Glucose 6-phosphate. Polyphosphate + alpha-D-Glucose <=> Polyphosphate + alpha-D-Glucose 6-phosphate (R02189, EC 2.7.1.63). Catalysed by polyphosphate glucokinase: FQV43_05850.
D-Glucose 1-phosphate <=> alpha-D-Glucose 6-phosphate (R00959, EC 5.4.2.2). Catalysed by phosphoglucomutase: FQV43_07865.
L-Homoserine <=> O-Phospho-L-homoserine. ATP + L-Homoserine <=> ADP + O-Phospho-L-homoserine (R01771, EC 2.7.1.39). Catalysed by homoserine kinase: FQV43_03740.
O-Phospho-L-homoserine <=> L-Threonine. O-Phospho-L-homoserine + H2O <=> L-Threonine + Orthophosphate (R01466, EC 4.2.3.1). Catalysed by threonine synthase: FQV43_07220.
L-Homoserine <=> L-Aspartate 4-semialdehyde. L-Homoserine + NAD+ <=> L-Aspartate 4-semialdehyde + NADH + H+ (R01773, EC 1.1.1.3). Catalysed by homoserine dehydrogenase: FQV43_03735.
L-Homoserine <=> L-Aspartate 4-semialdehyde. L-Homoserine + NADP+ <=> L-Aspartate 4-semialdehyde + NADPH + H+ (R01775, EC 1.1.1.3). Catalysed by homoserine dehydrogenase: FQV43_03735.
L-Homoserine <=> O-Succinyl-L-homoserine. Succinyl-CoA + L-Homoserine <=> CoA + O-Succinyl-L-homoserine (R01777, EC 2.3.1.46). Catalysed by homoserine O-acetyltransferase/O-succinyltransferase: FQV43_02030.
N-Succinyl-LL-2,6-diaminoheptanedioate <=> LL-2,6-Diaminoheptanedioate. N-Succinyl-LL-2,6-diaminoheptanedioate + H2O <=> Succinate + LL-2,6-Diaminoheptanedioate (R02734, EC 3.5.1.18). Catalysed by succinyl-diaminopimelate desuccinylase: FQV43_03490.
LL-2,6-Diaminoheptanedioate <=> meso-2,6-Diaminoheptanedioate (R02735, EC 5.1.1.7). Catalysed by diaminopimelate epimerase: FQV43_06035.
meso-2,6-Diaminoheptanedioate <=> L-Lysine. meso-2,6-Diaminoheptanedioate <=> L-Lysine + CO2 (R00451, EC 4.1.1.20). Catalysed by diaminopimelate decarboxylase: lysA (FQV43_03730).
D-Fructose <=> D-Fructose 1-phosphate. Protein N(pi)-phospho-L-histidine + D-Fructose <=> Protein histidine + D-Fructose 1-phosphate (R03232, EC 2.7.1.202). Catalysed by fructose PTS system EIIBC or EIIC component: FQV43_06650.
D-Allose 6-phosphate <=> D-Allulose 6-phosphate (R09030, EC 5.3.1.6). Catalysed by ribose 5-phosphate isomerase B: FQV43_08150.
(2E)-5-Methylhexa-2,4-dienoyl-CoA <=> 3-Hydroxy-5-methylhex-4-enoyl-CoA. (2E)-5-Methylhexa-2,4-dienoyl-CoA + H2O <=> 3-Hydroxy-5-methylhex-4-enoyl-CoA (R08093, EC 4.2.1.17). Catalysed by enoyl-CoA hydratase: FQV43_00225.
O-Phospho-L-serine <=> 3-Phosphonooxypyruvate. O-Phospho-L-serine + 2-Oxoglutarate <=> 3-Phosphonooxypyruvate + L-Glutamate (R04173, EC 2.6.1.52). Catalysed by phosphoserine aminotransferase: serC (FQV43_02665).
2,3,4,5-Tetrahydrodipicolinate <=> (2S,4S)-4-Hydroxy-2,3,4,5-tetrahydrodipicolinate. 2,3,4,5-Tetrahydrodipicolinate + NAD+ + H2O <=> (2S,4S)-4-Hydroxy-2,3,4,5-tetrahydrodipicolinate + NADH + H+ (R04198, EC 1.17.1.8). Catalysed by 4-hydroxy-tetrahydrodipicolinate reductase: FQV43_06175.
2,3,4,5-Tetrahydrodipicolinate <=> (2S,4S)-4-Hydroxy-2,3,4,5-tetrahydrodipicolinate. 2,3,4,5-Tetrahydrodipicolinate + NADP+ + H2O <=> (2S,4S)-4-Hydroxy-2,3,4,5-tetrahydrodipicolinate + NADPH + H+ (R04199, EC 1.17.1.8). Catalysed by 4-hydroxy-tetrahydrodipicolinate reductase: FQV43_06175.
2,3,4,5-Tetrahydrodipicolinate <=> N-Succinyl-2-L-amino-6-oxoheptanedioate. Succinyl-CoA + 2,3,4,5-Tetrahydrodipicolinate + H2O <=> CoA + N-Succinyl-2-L-amino-6-oxoheptanedioate (R04365, EC 2.3.1.117). Catalysed by 2,3,4,5-tetrahydropyridine-2,6-dicarboxylate N-succinyltransferase: dapD (FQV43_03480).
N-Succinyl-LL-2,6-diaminoheptanedioate <=> N-Succinyl-2-L-amino-6-oxoheptanedioate. N-Succinyl-LL-2,6-diaminoheptanedioate + 2-Oxoglutarate <=> N-Succinyl-2-L-amino-6-oxoheptanedioate + L-Glutamate (R04475, EC 2.6.1.17). Catalysed by acetylornithine/N-succinyldiaminopimelate aminotransferase: FQV43_04695.
2-Phenylacetamide <=> Phenylacetic acid. 2-Phenylacetamide + H2O <=> Phenylacetic acid + Ammonia (R02540, EC 3.5.1.4). Catalysed by amidase: FQV43_03370.
Benzamide <=> Benzoate. Benzamide + H2O <=> Benzoate + Ammonia (R05590, EC 3.5.1.4). Catalysed by amidase: FQV43_03370.
2-Aminoethylphosphonate <=> Phosphonoacetaldehyde. 2-Aminoethylphosphonate + Oxygen + H2O <=> Phosphonoacetaldehyde + Ammonia + Hydrogen peroxide (R13389, EC 1.5.3.27). Catalysed by 2-(methylaminoethyl)phosphonate oxidase: FQV43_06610.

[Modules complete in this genome]
Pentose phosphate pathway (Pentose phosphate cycle) (M00004)
Pentose phosphate pathway, oxidative phase, glucose-6P => ribulose-5P (M00006)
Pentose phosphate pathway, non-oxidative phase, fructose-6P => ribose-5P (M00007)
Phosphate acetyltransferase-acetate kinase pathway, acetyl-CoA => acetate (M00579)
